One subsystem of SRR9205993.asm1 (Gibbons-Lab/2021_microbiome_course_data), a genome-scale metabolic model of an organism or community that the file does not name: 3 reactions and 1 gene.
The model file names no subsystems; reactions are grouped by the subsystem or pathway that their identifiers have in BiGG, VMH, KEGG or MetaCyc, so a group may be only a fragment of its pathway.

1. Dihydropyrimidinase (5,6-dihydrouracil), EC 3.5.2.2
   5,6-dihydrouracil + H2O => N-Carbamoyl-beta-alanine + H+  (cytosol)

2. B-ureidopropionase, EC 3.5.1.6
   N-Carbamoyl-beta-alanine + H2O + 2 H+ => Beta-Alanine + CO2 + Ammonium  (cytosol)
   Genes: k141_43_397

3. Dihydrouracil dehydrogenase (NADP), EC 1.3.1.2
   5,6-dihydrouracil + NADP+ <=> H+ + NADPH + Uracil  (cytosol)

Subsystem: Pyrimidine catabolism